One subsystem of Leptolyngbya_sp.O-77 (paromita98/RECONSTRUCTION-OF-GENOME-SCALE-METABOLIC-MODEL), a genome-scale metabolic model of an organism or community that the file does not name: 3 reactions and 4 genes.

1. 3-oxoadipate:NAD+ oxidoreductase, EC 1.3.1.32
   H+ + NADH + Maleylacetate -> NAD + 3-Oxoadipate  (cytosol)
   Genes: NZ_AP017367_1_1610147_1608759 or NZ_AP017367_1_3377045_3378466 or NZ_AP017367_1_3406301_3404772 or NZ_AP017367_1_834829_833447

2. 3-oxoadipate:NADP+ oxidoreductase, EC 1.3.1.32
   H+ + NADPH + Maleylacetate -> NADP + 3-Oxoadipate  (cytosol)
   Genes: NZ_AP017367_1_1610147_1608759 or NZ_AP017367_1_3377045_3378466 or NZ_AP017367_1_3406301_3404772 or NZ_AP017367_1_834829_833447

3. maleylacetate reductase, EC 1.3.1.32
   H+ + NADH + 5-Methylmaleylacetate -> NAD + 2-Methyl-3-oxoadipate  (cytosol)
   Genes: NZ_AP017367_1_1610147_1608759 or NZ_AP017367_1_3377045_3378466 or NZ_AP017367_1_3406301_3404772 or NZ_AP017367_1_834829_833447

Subsystem: pentachlorophenol degradation